Phenylalanine, tyrosine and tryptophan biosynthesis in Sulfurihydrogenibium azorense Az-Fu1
Subsystem of KBase model GCF_000021545.1, a genome-scale metabolic model of Sulfurihydrogenibium azorense Az-Fu1. It holds 18 reactions and 15 genes.
The model file names no subsystems; reactions are grouped by the subsystem or pathway that their identifiers have in BiGG, VMH, KEGG or MetaCyc, so a group may be only a fragment of its pathway.

1. ATP:shikimate 3-phosphotransferase (rxn01739_c0), EC 2.7.1.71
   ATP + Shikimate <-> ADP + H+ + 3-phosphoshikimate  (cytosol)
   Genes: SULAZ_RS00905

2. Phosphoenolpyruvate:3-phosphoshikimate 5-O-(1-carboxyvinyl)-transferase (rxn02476_c0), EC 2.5.1.19
   Phosphoenolpyruvate + 3-phosphoshikimate <-> Phosphate + 5-O--1-Carboxyvinyl-3-phosphoshikimate  (cytosol)
   Genes: SULAZ_RS04805

3. 5-O-(1-Carboxyvinyl)-3-phosphoshikimate phosphate-lyase (chorismate-forming) (rxn01255_c0), EC 4.2.3.5
   5-O--1-Carboxyvinyl-3-phosphoshikimate -> Phosphate + Chorismate  (cytosol)
   Genes: SULAZ_RS05650

4. Chorismate pyruvate-lyase (amino-accepting) (rxn00727_c0), EC 4.1.3.27
   L-Glutamine + Chorismate -> Pyruvate + L-Glutamate + H+ + Anthranilate  (cytosol)
   Genes: SULAZ_RS01540 and SULAZ_RS01015

5. N-(5-Phospho-D-ribosyl)anthranilate:pyrophosphate phosphoribosyl-transferase (rxn00791_c0), EC 2.4.2.18
   Anthranilate + PRPP -> PPi + H+ + N-5-phosphoribosyl-anthranilate  (cytosol)
   Genes: SULAZ_RS00880

6. N-(5-Phospho-beta-D-ribosyl)anthranilate ketol-isomerase (rxn02508_c0), EC 5.3.1.24
   N-5-phosphoribosyl-anthranilate <-> 1-(2-carboxyphenylamino)-1-deoxyribulose 5-phosphate  (cytosol)
   Genes: SULAZ_RS07545

7. 1-(2-Carboxyphenylamino)-1-deoxy-D-ribulose-5-phosphate carboxy-lyase(cyclizing) (rxn02507_c0), EC 4.1.1.48
   H+ + 1-(2-carboxyphenylamino)-1-deoxyribulose 5-phosphate -> H2O + CO2 + Indoleglycerol phosphate  (cytosol)
   Genes: SULAZ_RS04635

8. (1S,2R)-1-C-(indol-3-yl)glycerol 3-phosphate D-glyceraldehyde-3-phosphate-lyase (rxn01682_c0), EC 4.1.2.8, 4.2.1.20
   Indoleglycerol phosphate <-> Glyceraldehyde3-phosphate + indol  (cytosol)
   Genes: SULAZ_RS04145 and SULAZ_RS01860

9. L-serine hydro-lyase (adding indole; L-tryptophan-forming) (rxn00474_c0), EC 4.2.1.122, 4.2.1.20
   L-Serine + indol -> H2O + L-Tryptophan  (cytosol)
   Genes: SULAZ_RS04145 and SULAZ_RS01860

10. chorismate pyruvate-lyase (amino-accepting; anthranilate-forming) (rxn00726_c0), EC 4.1.3.27
   NH3 + Chorismate -> H2O + Pyruvate + H+ + Anthranilate  (cytosol)
   Genes: SULAZ_RS01540 and SULAZ_RS01015

11. Chorismate pyruvatemutase (rxn01256_c0), EC 5.4.99.5
   Chorismate -> Prephenate  (cytosol)

12. Prephenate:NAD+ oxidoreductase(decarboxylating) (rxn01268_c0), EC 1.3.1.12
   NAD + Prephenate -> NADH + CO2 + p-hydroxyphenylpyruvate  (cytosol)
   Genes: SULAZ_RS00770

13. Prephenate:NADP+ oxidoreductase(decarboxylating) (rxn01269_c0), EC 1.3.1.13
   NADP + Prephenate -> NADPH + CO2 + p-hydroxyphenylpyruvate  (cytosol)
   Genes: SULAZ_RS00770

14. prephenate hydro-lyase (decarboxylating; phenylpyruvate-forming) (rxn01000_c0), EC 4.2.1.51, 4.2.1.91
   H+ + Prephenate -> H2O + CO2 + Phenylpyruvate  (cytosol)
   Genes: SULAZ_RS02340

15. Shikimate:NADP+ 3-oxidoreductase (rxn01740_c0), EC 1.1.1.25, 1.1.1.282
   NADP + Shikimate <-> NADPH + H+ + 3-Dehydroshikimate  (cytosol)
   Genes: SULAZ_RS07145

16. Phosphoenolpyruvate:D-erythrose-4-phosphate C-(1-carboxyvinyl)transferase (phosphate hydrolysing, 2-carboxy-2-oxoethyl-forming) (rxn01332_c0), EC 2.5.1.54, 4.1.2.15
   H2O + Phosphoenolpyruvate + D-Erythrose4-phosphate -> Phosphate + DAHP  (cytosol)

17. 2-Dehydro-3-deoxy-D-arabino-heptonate 7-phosphate phosphate-lyase (cyclyzing) (rxn02212_c0), EC 4.2.3.4
   DAHP -> Phosphate + 5-Dehydroquinate  (cytosol)
   Genes: SULAZ_RS02420

18. 3-Dehydroquinate hydro-lyase (rxn02213_c0), EC 4.2.1.10
   5-Dehydroquinate -> H2O + 3-Dehydroshikimate  (cytosol)
   Genes: SULAZ_RS04400